One subsystem of AGORA2 Staphylococcus aureus B147830, a genome-scale metabolic model of Staphylococcus aureus B147830, version 2.01: 21 reactions and 26 genes.

- Aminoacetaldehyde + H2O + NAD+ ⇌ Glycine + 2 H+ + NADH in the cytosol. aldehyde dehydrogenase (aminoacetaldehyde, nad[c]) (EC 1.2.1.3), encoded by U1K_RS13525 or U1K_RS14410.
- (R)-Acetoin + NAD+ → Diacetyl + H+ + NADH in the cytosol. acetoin dehydrogenase (EC 1.1.1.5), encoded by U1K_RS17685 or U1K_RS04460.
- CO2 + NADH + Succinyl-CoA → 2-Oxoglutarate + CoA + NAD+ in the cytosol. 2-Oxogluterate synthase (EC 1.2.4.2, 1.8.1.4, 2.3.1.61), encoded by U1K_RS10685 or U1K_RS10680.
- D-Glyceraldehyde + H+ + NADH ⇌ Glycerol + NAD+ in the cytosol. alcohol dehydrogenase (glycerol) (EC 1.1.1.1), encoded by U1K_RS04570 or U1K_RS06485.
- glycerone + Phosphoenolpyruvate → Dihydroxyacetone phosphate + Pyruvate in the cytosol. Dihydroxyacetone phosphotransferase (EC 2.7.1.121), encoded by U1K_RS06710 or U1K_RS06710 or U1K_RS06705 or U1K_RS06700.
- D-lactate + NAD+ ⇌ H+ + NADH + Pyruvate in the cytosol. D-Lactate Dehydrogenase (EC 1.1.1.28), encoded by U1K_RS16350 or U1K_RS16530.
- CoA + Pyruvate → Acetyl-CoA + Formate in the cytosol. pyruvate formate lyase (EC 2.3.1.54), encoded by U1K_RS04945 or U1K_RS04950.
- Acetaldehyde + CoA + NAD+ ⇌ Acetyl-CoA + H+ + NADH in the cytosol. acetaldehyde dehydrogenase (acetylating) (EC 1.2.1.10), encoded by U1K_RS04570.
- Acetyl-CoA + Carboxybiotin-carboxyl-carrier protein → Holocarboxylase (biotin covalent bound to Lys residue of apoC) + Malonyl-CoA in the cytosol. Acetyl-CoA:carbon-dioxide ligase (ADP-forming) (EC 6.4.1.2), encoded by U1K_RS12085 and U1K_RS12090.
- Acetyl-CoA + phosphate ⇌ Acetyl phosphate + CoA in the cytosol. phosphotransacetylase (EC 2.3.1.8), encoded by U1K_RS06405.
- Acetate + ATP ⇌ Acetyl phosphate + ADP in the cytosol. acetate kinase (EC 2.7.2.1), encoded by U1K_RS12140.
- Acetyl phosphate + H2O → Acetate + H+ + phosphate in the cytosol. acylphosphatase (2) (EC 3.6.1.7), encoded by U1K_RS10640.
- H2O + Pyruvate + Ubiquinone-8 → Acetate + CO2 + Ubiquinol-8 in the cytosol. pyruvate oxidase (EC 1.2.2.2), encoded by U1K_RS16430 or U1K_RS16430.
- H+ + Pyruvate → Acetaldehyde + CO2 in the cytosol. pyruvate decarboxylase (EC 4.1.1.1), encoded by U1K_RS04760.
- 2 Ferricytochrome c + D-lactate → 2 Ferrocytochrome C + 2 H+ + Pyruvate in the cytosol. D-Lactate dehydrogenase irreversible (EC 1.1.2.4, 1.1.2.5), encoded by U1K_RS16530 or U1K_RS16350.
- H2O + (S)-lactaldehyde + NAD+ → 2 H+ + L-lactate + NADH in the cytosol. Lactaldehyde Dehydrogenase (EC 1.2.1.22), encoded by U1K_RS04660.
- 2 Ferricytochrome c + L-lactate → 2 Ferrocytochrome C + 2 H+ + Pyruvate in the cytosol. L-Lactate dehydrogenase, irreversible, encoded by U1K_RS05020 or U1K_RS16745.
- L-lactate + Ubiquinone-8 → Pyruvate + Ubiquinol-8 in the cytosol. L-Lactate dehydrogenase (ubiquinone) (EC 1.1.2.3), encoded by U1K_RS05020 or U1K_RS16745.
- L-lactate + Menaquinone 8 → Menaquinol 8 + Pyruvate in the cytosol. L-Lactate dehydrogenase (menaquinone) (EC 1.1.2.3), encoded by U1K_RS05020 or U1K_RS16745.
- D-lactate + Ubiquinone-8 → Pyruvate + Ubiquinol-8 in the cytosol. D-lactate dehydrogenase (EC 1.1.2.4), encoded by U1K_RS16530 or U1K_RS16350.
- L-malate + NADP+ → CO2 + NADPH + Pyruvate in the cytosol. Malic Enzyme (NADP) (EC 1.1.1.40), encoded by U1K_RS12095.

Subsystem: Pyruvate metabolism